Biotin metabolism in Staphylococcus aureus M0200
Subsystem of AGORA2 Staphylococcus aureus M0200, a genome-scale metabolic model of Staphylococcus aureus M0200, version 2.01. It holds 4 reactions and 5 genes.

- L-alanine + H+ + Pimeloyl-CoA <=> 8-Amino-7-oxononanoate + CO2 + CoA in the cytosol. 8-amino-7-oxononanoate synthase (EC 2.3.1.47), no gene assigned.
- 8-Amino-7-oxononanoate + S-Adenosyl-L-methionine <=> S-Adenosyl-4-methylthio-2-oxobutanoate + 7,8-Diaminononanoate in the cytosol. adenosylmethionine-8-amino-7-oxononanoate transaminase (EC 2.6.1.62), encoded by 1158514.3.1990.peg.
- Holocarboxylase (biotin covalent bound to Lys residue of apoC) + ATP + Bicarbonate => ADP + Carboxybiotin-carboxyl-carrier protein + H+ + phosphate in the cytosol. biotin-carboxyl-carrier-protein:carbon-dioxide ligase (ADP-forming), encoded by UGC_RS15255 and UGC_RS14615 and UGC_RS15250 and unknown gene.
- S-Adenosyl-L-methionine + Dethiobiotin + Sulfur => Biotin + 5-Deoxyadenosine + H+ + L-methionine in the cytosol. Biotin synthase (EC 2.8.1.6), encoded by 1158514.3.1989.peg.